One subsystem of Tepidimicrobiaceae_MAG_11_testmultiplegenomes (TheMEMOLab/SalmonMicrobialGenomeAtlas_SMGA), a genome-scale metabolic model of an organism or community that the file does not name: 92 reactions and 59 genes.

1. 1,2 diacylglycerol transport (extracellular to cytoplasm, n-C18:0)
   1,2-Diacyl-sn-glycerol (dioctadecanoyl, n-C18:0) [extracellular space] → 1,2-Diacyl-sn-glycerol (dioctadecanoyl, n-C18:0) [cytosol]

2. Acetaldehyde Reversible Transport
   Acetaldehyde [extracellular space] ⇌ Acetaldehyde [cytosol]

3. Adenosine Transport Cnt3
   Adenosine [extracellular space] + H+ [extracellular space] ⇌ Adenosine [cytosol] + H+ [cytosol]

4. Adenosylcobalamin transport via ABC system
   Adenosylcobalamin [extracellular space] + ATP [cytosol] + H2O [cytosol] → Adenosylcobalamin [cytosol] + ADP [cytosol] + H+ [cytosol] + phosphate [cytosol]
   Genes: Tepidimicrobiaceae_MAG_11__testmultiplegenomes.RAST.CDS.1952 or Tepidimicrobiaceae_MAG_11__testmultiplegenomes.RAST.CDS.1953

5. D-alanyl-D-alanine (DalaDala) transport via ABC system
   D-Alanyl-D-alanine [extracellular space] + ATP [cytosol] + H2O [cytosol] → ADP [cytosol] + D-Alanyl-D-alanine [cytosol] + H+ [cytosol] + phosphate [cytosol]
   Genes: Tepidimicrobiaceae_MAG_11__testmultiplegenomes.RAST.CDS.1230

6. L-alanyl-L-aspartate transport via ABC system
   L-alanyl-L-aspartate [extracellular space] + ATP [cytosol] + H2O [cytosol] → ADP [cytosol] + L-alanyl-L-aspartate [cytosol] + H+ [cytosol] + phosphate [cytosol]
   Genes: (Tepidimicrobiaceae_MAG_11__testmultiplegenomes.RAST.CDS.1739 or Tepidimicrobiaceae_MAG_11__testmultiplegenomes.RAST.CDS.1329) or Tepidimicrobiaceae_MAG_11__testmultiplegenomes.RAST.CDS.1230

7. L-alanyl-L-glutamine transport via ABC system
   L-alanyl-L-glutamine [extracellular space] + ATP [cytosol] + H2O [cytosol] → ADP [cytosol] + L-alanyl-L-glutamine [cytosol] + H+ [cytosol] + phosphate [cytosol]
   Genes: (Tepidimicrobiaceae_MAG_11__testmultiplegenomes.RAST.CDS.1739 or Tepidimicrobiaceae_MAG_11__testmultiplegenomes.RAST.CDS.1329) or Tepidimicrobiaceae_MAG_11__testmultiplegenomes.RAST.CDS.1230

8. L-alanyl-L-glutamate transport via ABC system
   L-alanyl-L-glutamate [extracellular space] + ATP [cytosol] + H2O [cytosol] → ADP [cytosol] + L-alanyl-L-glutamate [cytosol] + H+ [cytosol] + phosphate [cytosol]
   Genes: (Tepidimicrobiaceae_MAG_11__testmultiplegenomes.RAST.CDS.1739 or Tepidimicrobiaceae_MAG_11__testmultiplegenomes.RAST.CDS.1329) or Tepidimicrobiaceae_MAG_11__testmultiplegenomes.RAST.CDS.1230

9. L-alanylglycine transport via ABC system
   L-alanylglycine [extracellular space] + ATP [cytosol] + H2O [cytosol] → ADP [cytosol] + L-alanylglycine [cytosol] + H+ [cytosol] + phosphate [cytosol]
   Genes: (Tepidimicrobiaceae_MAG_11__testmultiplegenomes.RAST.CDS.1329 or Tepidimicrobiaceae_MAG_11__testmultiplegenomes.RAST.CDS.1739) or Tepidimicrobiaceae_MAG_11__testmultiplegenomes.RAST.CDS.1230

10. L-alanyl-L-histidine transport via ABC system
   L-alanyl-L-histidine [extracellular space] + ATP [cytosol] + H2O [cytosol] → ADP [cytosol] + L-alanyl-L-histidine [cytosol] + H+ [cytosol] + phosphate [cytosol]
   Genes: (Tepidimicrobiaceae_MAG_11__testmultiplegenomes.RAST.CDS.1329 or Tepidimicrobiaceae_MAG_11__testmultiplegenomes.RAST.CDS.1739) or Tepidimicrobiaceae_MAG_11__testmultiplegenomes.RAST.CDS.1230

11. L-alanyl-L-leucine transport via ABC system
   L-alanyl-L-leucine [extracellular space] + ATP [cytosol] + H2O [cytosol] → ADP [cytosol] + L-alanyl-L-leucine [cytosol] + H+ [cytosol] + phosphate [cytosol]
   Genes: (Tepidimicrobiaceae_MAG_11__testmultiplegenomes.RAST.CDS.1739 or Tepidimicrobiaceae_MAG_11__testmultiplegenomes.RAST.CDS.1329) or Tepidimicrobiaceae_MAG_11__testmultiplegenomes.RAST.CDS.1230

12. L-alanyl-L-threonine transport via ABC system
   L-alanyl-L-threonine [extracellular space] + ATP [cytosol] + H2O [cytosol] → ADP [cytosol] + L-alanyl-L-threonine [cytosol] + H+ [cytosol] + phosphate [cytosol]
   Genes: (Tepidimicrobiaceae_MAG_11__testmultiplegenomes.RAST.CDS.1739 or Tepidimicrobiaceae_MAG_11__testmultiplegenomes.RAST.CDS.1329) or Tepidimicrobiaceae_MAG_11__testmultiplegenomes.RAST.CDS.1230

13. D-arabinose reversible transport
   D-Arabinose [extracellular space] ⇌ D-Arabinose [cytosol]

14. L arginine transport in via proton symport
   L-arginine [extracellular space] + H+ [extracellular space] → L-arginine [cytosol] + H+ [cytosol]

15. Y+Lat2 Utilized Transport
   L-arginine [extracellular space] + Ornithine [cytosol] ⇌ L-arginine [cytosol] + Ornithine [extracellular space]
   Genes: Tepidimicrobiaceae_MAG_11__testmultiplegenomes.RAST.CDS.1935 or Tepidimicrobiaceae_MAG_11__testmultiplegenomes.RAST.CDS.96

16. arsenobetaine transport in via proton symport
   Arsenobetaine [extracellular space] + H+ [extracellular space] ⇌ Arsenobetaine [cytosol] + H+ [cytosol]
   Genes: Tepidimicrobiaceae_MAG_11__testmultiplegenomes.RAST.CDS.885

17. L-aspartate reversible transport via proton symport
   L-aspartate [extracellular space] + H+ [extracellular space] ⇌ L-aspartate [cytosol] + H+ [cytosol]
   Genes: Tepidimicrobiaceae_MAG_11__testmultiplegenomes.RAST.CDS.1646

18. Biotin transport via ABC system
   ATP [cytosol] + Biotin [extracellular space] + H2O [cytosol] → ADP [cytosol] + Biotin [cytosol] + H+ [cytosol] + phosphate [cytosol]
   Genes: Tepidimicrobiaceae_MAG_11__testmultiplegenomes.RAST.CDS.1488 or Tepidimicrobiaceae_MAG_11__testmultiplegenomes.RAST.CDS.1707

19. Calcium transport via proton antiport, irreversible
   calcium(2+) [extracellular space] + H+ [cytosol] → calcium(2+) [cytosol] + H+ [extracellular space]

20. Cob(1)alamin transport via ABC system, EC 3.6.3.33
   ATP [cytosol] + Cob(I)alamin [extracellular space] + H2O [cytosol] → ADP [cytosol] + Cob(I)alamin [cytosol] + H+ [cytosol] + phosphate [cytosol]
   Genes: Tepidimicrobiaceae_MAG_11__testmultiplegenomes.RAST.CDS.1953 or Tepidimicrobiaceae_MAG_11__testmultiplegenomes.RAST.CDS.1952

21. cadmium transport out via ABC system, EC 3.6.3.3, 3.6.3.46
   ATP [cytosol] + Cadmium [cytosol] + H2O [cytosol] → ADP [cytosol] + Cadmium [extracellular space] + H+ [cytosol] + phosphate [cytosol]
   Genes: Tepidimicrobiaceae_MAG_11__testmultiplegenomes.RAST.CDS.1397

22. L-cysteinylglycine transport via ABC system
   ATP [cytosol] + L-cysteinylglycine [extracellular space] + H2O [cytosol] → ADP [cytosol] + L-cysteinylglycine [cytosol] + H+ [cytosol] + phosphate [cytosol]
   Genes: (Tepidimicrobiaceae_MAG_11__testmultiplegenomes.RAST.CDS.1329 or Tepidimicrobiaceae_MAG_11__testmultiplegenomes.RAST.CDS.1739) or Tepidimicrobiaceae_MAG_11__testmultiplegenomes.RAST.CDS.1230

23. Chloride/proton antiport
   2 Chloride [extracellular space] + H+ [cytosol] ⇌ 2 Chloride [cytosol] + H+ [extracellular space]

24. CO2 Transporter via Diffusion
   CO2 [extracellular space] ⇌ CO2 [cytosol]

25. cobalt transport out via proton antiporter
   Co2+ [extracellular space] + H+ [cytosol] ⇌ Co2+ [cytosol] + H+ [extracellular space]

26. chromate transport out via proton antiport
   chromate [cytosol] + H+ [extracellular space] ⇌ chromate [extracellular space] + H+ [cytosol]
   Genes: Tepidimicrobiaceae_MAG_11__testmultiplegenomes.RAST.CDS.69 or Tepidimicrobiaceae_MAG_11__testmultiplegenomes.RAST.CDS.68

27. M-diaminopimelic acid ABC transport
   meso-2,6-Diaminoheptanedioate [extracellular space] + ATP [cytosol] + H2O [cytosol] → meso-2,6-Diaminoheptanedioate [cytosol] + ADP [cytosol] + H+ [cytosol] + phosphate [cytosol]

28. Fatty acid (dodecanoate) transport via facilitated irreversible diffusion
   laurate [extracellular space] ⇌ laurate [cytosol]

29. ethanol reversible transport via proton symport
   Ethanol [extracellular space] + H+ [extracellular space] ⇌ Ethanol [cytosol] + H+ [cytosol]

30. Transport of Iron (Fe2+)
   Fe2+ [extracellular space] → Fe2+ [cytosol]
   Genes: Tepidimicrobiaceae_MAG_11__testmultiplegenomes.RAST.CDS.1395

31. iron (III) transport via ABC system, EC 3.6.3.30
   ATP [cytosol] + Fe3+ [extracellular space] + H2O [cytosol] → ADP [cytosol] + Fe3+ [cytosol] + H+ [cytosol] + phosphate [cytosol]

32. Folate Transport via Proton Symport
   Folate [extracellular space] + H+ [extracellular space] ⇌ Folate [cytosol] + H+ [cytosol]

33. fumarate reversible transport via symport
   Fumarate [extracellular space] + H+ [extracellular space] ⇌ Fumarate [cytosol] + H+ [cytosol]
   Genes: Tepidimicrobiaceae_MAG_11__testmultiplegenomes.RAST.CDS.584

34. D-glucose transport via PEP:Pyr PTS
   D-glucose [extracellular space] + Phosphoenolpyruvate [cytosol] → D-Glucose 6-phosphate [cytosol] + Pyruvate [cytosol]
   Genes: Tepidimicrobiaceae_MAG_11__testmultiplegenomes.RAST.CDS.1870

35. L-glutamate transport via proton symport, reversible
   L-glutamate [extracellular space] + H+ [extracellular space] ⇌ L-glutamate [cytosol] + H+ [cytosol]
   Genes: Tepidimicrobiaceae_MAG_11__testmultiplegenomes.RAST.CDS.1646

36. Glycyl-L-asparagine transport via ABC system
   ATP [cytosol] + Glycyl-L-asparagine [extracellular space] + H2O [cytosol] → ADP [cytosol] + Glycyl-L-asparagine [cytosol] + H+ [cytosol] + phosphate [cytosol]
   Genes: (Tepidimicrobiaceae_MAG_11__testmultiplegenomes.RAST.CDS.1739 or Tepidimicrobiaceae_MAG_11__testmultiplegenomes.RAST.CDS.1329) or Tepidimicrobiaceae_MAG_11__testmultiplegenomes.RAST.CDS.1230

37. Glycyl-L-aspartate transport via ABC system
   ATP [cytosol] + Glycyl-L-aspartate [extracellular space] + H2O [cytosol] → ADP [cytosol] + Glycyl-L-aspartate [cytosol] + H+ [cytosol] + phosphate [cytosol]
   Genes: (Tepidimicrobiaceae_MAG_11__testmultiplegenomes.RAST.CDS.1329 or Tepidimicrobiaceae_MAG_11__testmultiplegenomes.RAST.CDS.1739) or Tepidimicrobiaceae_MAG_11__testmultiplegenomes.RAST.CDS.1230

38. Glycine betaine transport via proton symport, reversible
   glycine betaine [extracellular space] + H+ [extracellular space] ⇌ glycine betaine [cytosol] + H+ [cytosol]
   Genes: Tepidimicrobiaceae_MAG_11__testmultiplegenomes.RAST.CDS.885

39. Gly-Cys ABC transporter
   ATP [cytosol] + Gly-Cys [extracellular space] + H2O [cytosol] → ADP [cytosol] + Gly-Cys [cytosol] + H+ [cytosol] + phosphate [cytosol]
   Genes: (Tepidimicrobiaceae_MAG_11__testmultiplegenomes.RAST.CDS.603 or Tepidimicrobiaceae_MAG_11__testmultiplegenomes.RAST.CDS.289 or Tepidimicrobiaceae_MAG_11__testmultiplegenomes.RAST.CDS.1557 or Tepidimicrobiaceae_MAG_11__testmultiplegenomes.RAST.CDS.1332) or (Tepidimicrobiaceae_MAG_11__testmultiplegenomes.RAST.CDS.1329 or Tepidimicrobiaceae_MAG_11__testmultiplegenomes.RAST.CDS.1739) or Tepidimicrobiaceae_MAG_11__testmultiplegenomes.RAST.CDS.1230 or (Tepidimicrobiaceae_MAG_11__testmultiplegenomes.RAST.CDS.495 or Tepidimicrobiaceae_MAG_11__testmultiplegenomes.RAST.CDS.24 or Tepidimicrobiaceae_MAG_11__testmultiplegenomes.RAST.CDS.604)

40. Glycyl-L-glutamine transport via ABC system
   ATP [cytosol] + Glycyl-L-glutamine [extracellular space] + H2O [cytosol] → ADP [cytosol] + Glycyl-L-glutamine [cytosol] + H+ [cytosol] + phosphate [cytosol]
   Genes: (Tepidimicrobiaceae_MAG_11__testmultiplegenomes.RAST.CDS.1739 or Tepidimicrobiaceae_MAG_11__testmultiplegenomes.RAST.CDS.1329) or Tepidimicrobiaceae_MAG_11__testmultiplegenomes.RAST.CDS.1230

41. Glycyl-L-glutamate transport via ABC system
   ATP [cytosol] + Glycyl-L-glutamate [extracellular space] + H2O [cytosol] → ADP [cytosol] + Glycyl-L-glutamate [cytosol] + H+ [cytosol] + phosphate [cytosol]
   Genes: (Tepidimicrobiaceae_MAG_11__testmultiplegenomes.RAST.CDS.1329 or Tepidimicrobiaceae_MAG_11__testmultiplegenomes.RAST.CDS.1739) or Tepidimicrobiaceae_MAG_11__testmultiplegenomes.RAST.CDS.1230

42. Transport of Glycylleucine by the Apical Pept1 Amino Acid Transporters
   Glycylleucine [extracellular space] + H+ [extracellular space] → Glycylleucine [cytosol] + H+ [cytosol]
   Genes: (Tepidimicrobiaceae_MAG_11__testmultiplegenomes.RAST.CDS.1739 or Tepidimicrobiaceae_MAG_11__testmultiplegenomes.RAST.CDS.1329) or Tepidimicrobiaceae_MAG_11__testmultiplegenomes.RAST.CDS.1230

43. Glycyl-L-methionine transport via ABC system
   ATP [cytosol] + Glycyl-L-methionine [extracellular space] + H2O [cytosol] → ADP [cytosol] + Glycyl-L-methionine [cytosol] + H+ [cytosol] + phosphate [cytosol]
   Genes: (Tepidimicrobiaceae_MAG_11__testmultiplegenomes.RAST.CDS.1739 or Tepidimicrobiaceae_MAG_11__testmultiplegenomes.RAST.CDS.1329) or Tepidimicrobiaceae_MAG_11__testmultiplegenomes.RAST.CDS.1230

44. Glycyl-L-phenylalanine transport via ABC system
   ATP [cytosol] + Glycylphenylalanine [extracellular space] + H2O [cytosol] → ADP [cytosol] + Glycylphenylalanine [cytosol] + H+ [cytosol] + phosphate [cytosol]
   Genes: (Tepidimicrobiaceae_MAG_11__testmultiplegenomes.RAST.CDS.1739 or Tepidimicrobiaceae_MAG_11__testmultiplegenomes.RAST.CDS.1329) or Tepidimicrobiaceae_MAG_11__testmultiplegenomes.RAST.CDS.1230

45. Glycyl-L-proline transport via ABC system
   ATP [cytosol] + Glycylproline [extracellular space] + H2O [cytosol] → ADP [cytosol] + Glycylproline [cytosol] + H+ [cytosol] + phosphate [cytosol]
   Genes: (Tepidimicrobiaceae_MAG_11__testmultiplegenomes.RAST.CDS.1739 or Tepidimicrobiaceae_MAG_11__testmultiplegenomes.RAST.CDS.1329) or Tepidimicrobiaceae_MAG_11__testmultiplegenomes.RAST.CDS.1230

46. Glycyl-L-tyrosine transport via ABC system
   ATP [cytosol] + Glycyl-L-tyrosine [extracellular space] + H2O [cytosol] → ADP [cytosol] + Glycyl-L-tyrosine [cytosol] + H+ [cytosol] + phosphate [cytosol]
   Genes: (Tepidimicrobiaceae_MAG_11__testmultiplegenomes.RAST.CDS.1329 or Tepidimicrobiaceae_MAG_11__testmultiplegenomes.RAST.CDS.1739) or Tepidimicrobiaceae_MAG_11__testmultiplegenomes.RAST.CDS.1230

47. glycine reversible transport via sodium symport
   Glycine [extracellular space] + Sodium [extracellular space] ⇌ Glycine [cytosol] + Sodium [cytosol]
   Genes: Tepidimicrobiaceae_MAG_11__testmultiplegenomes.RAST.CDS.2037

48. H2O Transport via Diffusion
   H2O [extracellular space] ⇌ H2O [cytosol]

49. Heme transport via ABC system, EC 3.6.3.41
   ATP [cytosol] + H2O [cytosol] + Protoheme [extracellular space] → ADP [cytosol] + H+ [cytosol] + Protoheme [cytosol] + phosphate [cytosol]

50. Mercury (Hg+2) ABC transporter
   ATP [cytosol] + H2O [cytosol] + Hg2+ [cytosol] → ADP [cytosol] + H+ [cytosol] + Hg2+ [extracellular space] + phosphate [cytosol]
   Genes: Tepidimicrobiaceae_MAG_11__testmultiplegenomes.RAST.CDS.1397

51. L-histidine reversible transport via proton symport
   H+ [extracellular space] + L-histidine [extracellular space] ⇌ H+ [cytosol] + L-histidine [cytosol]

52. L-isoleucine reversible transport via proton symport
   H+ [extracellular space] + L-isoleucine [extracellular space] ⇌ H+ [cytosol] + L-isoleucine [cytosol]

53. potassium transport via uniport reversible (facilitated diffusion)
   potassium [extracellular space] ⇌ potassium [cytosol]

54. potassium irreversible transport  via proton symport
   H+ [extracellular space] + potassium [extracellular space] → H+ [cytosol] + potassium [cytosol]
   Genes: Tepidimicrobiaceae_MAG_11__testmultiplegenomes.RAST.CDS.560 or Tepidimicrobiaceae_MAG_11__testmultiplegenomes.RAST.CDS.559

55. L-leucine reversible transport via proton symport
   H+ [extracellular space] + L-leucine [extracellular space] ⇌ H+ [cytosol] + L-leucine [cytosol]

56. L-lysine transport out via proton antiport reversible
   H+ [extracellular space] + L-lysine [cytosol] ⇌ H+ [cytosol] + L-lysine [extracellular space]
   Genes: Tepidimicrobiaceae_MAG_11__testmultiplegenomes.RAST.CDS.1423

57. D-malate reversible transport via proton symport
   H+ [extracellular space] + D-Malate [extracellular space] ⇌ H+ [cytosol] + D-Malate [cytosol]
   Genes: Tepidimicrobiaceae_MAG_11__testmultiplegenomes.RAST.CDS.584

58. L-methionyl-L-alanine transport via ABC system
   ATP [cytosol] + H2O [cytosol] + L-methionyl-L-alanine [extracellular space] → ADP [cytosol] + H+ [cytosol] + L-methionyl-L-alanine [cytosol] + phosphate [cytosol]
   Genes: (Tepidimicrobiaceae_MAG_11__testmultiplegenomes.RAST.CDS.1739 or Tepidimicrobiaceae_MAG_11__testmultiplegenomes.RAST.CDS.1329) or Tepidimicrobiaceae_MAG_11__testmultiplegenomes.RAST.CDS.1230

59. D-methionine transport via ABC system
   ATP [cytosol] + H2O [cytosol] + D-Methionine [extracellular space] → ADP [cytosol] + H+ [cytosol] + D-Methionine [cytosol] + phosphate [cytosol]
   Genes: (Tepidimicrobiaceae_MAG_11__testmultiplegenomes.RAST.CDS.1428 or Tepidimicrobiaceae_MAG_11__testmultiplegenomes.RAST.CDS.27) and Tepidimicrobiaceae_MAG_11__testmultiplegenomes.RAST.CDS.28

60. L-methionine S-oxide transport via ABC system
   ATP [cytosol] + H2O [cytosol] + L-Methionine Sulfoxide [extracellular space] → ADP [cytosol] + H+ [cytosol] + L-Methionine Sulfoxide [cytosol] + phosphate [cytosol]
   Genes: Tepidimicrobiaceae_MAG_11__testmultiplegenomes.RAST.CDS.28 and (Tepidimicrobiaceae_MAG_11__testmultiplegenomes.RAST.CDS.1428 or Tepidimicrobiaceae_MAG_11__testmultiplegenomes.RAST.CDS.27)

61. L-methionine R-oxide transport via ABC system
   ATP [cytosol] + H2O [cytosol] + L-methionine-R-sulfoxide [extracellular space] → ADP [cytosol] + H+ [cytosol] + L-methionine-R-sulfoxide [cytosol] + phosphate [cytosol]
   Genes: Tepidimicrobiaceae_MAG_11__testmultiplegenomes.RAST.CDS.28 and (Tepidimicrobiaceae_MAG_11__testmultiplegenomes.RAST.CDS.1428 or Tepidimicrobiaceae_MAG_11__testmultiplegenomes.RAST.CDS.27)

62. L-methionine transport via ABC system
   ATP [cytosol] + H2O [cytosol] + L-methionine [extracellular space] → ADP [cytosol] + H+ [cytosol] + L-methionine [cytosol] + phosphate [cytosol]
   Genes: (Tepidimicrobiaceae_MAG_11__testmultiplegenomes.RAST.CDS.28 and (Tepidimicrobiaceae_MAG_11__testmultiplegenomes.RAST.CDS.27 or Tepidimicrobiaceae_MAG_11__testmultiplegenomes.RAST.CDS.1428)) or Tepidimicrobiaceae_MAG_11__testmultiplegenomes.RAST.CDS.234

63. magnesium transport via ABC system, EC 3.6.3.2
   ATP [cytosol] + H2O [cytosol] + magnesium [extracellular space] → ADP [cytosol] + H+ [cytosol] + magnesium [cytosol] + phosphate [cytosol]

64. manganese transport via ABC system, EC 3.6.3.35
   ATP [cytosol] + H2O [cytosol] + Mn2+ [extracellular space] → ADP [cytosol] + H+ [cytosol] + Mn2+ [cytosol] + phosphate [cytosol]
   Genes: Tepidimicrobiaceae_MAG_11__testmultiplegenomes.RAST.CDS.1358 and Tepidimicrobiaceae_MAG_11__testmultiplegenomes.RAST.CDS.1360 and Tepidimicrobiaceae_MAG_11__testmultiplegenomes.RAST.CDS.1361 and Tepidimicrobiaceae_MAG_11__testmultiplegenomes.RAST.CDS.1359

65. Uptake of Nicotinic Acid
   Nicotinate [extracellular space] → Nicotinate [cytosol]

66. Sodium Proton Antiporter (H:Na Is 1:1)
   H+ [extracellular space] + Sodium [cytosol] ⇌ H+ [cytosol] + Sodium [extracellular space]
   Genes: ((Tepidimicrobiaceae_MAG_11__testmultiplegenomes.RAST.CDS.1879 or Tepidimicrobiaceae_MAG_11__testmultiplegenomes.RAST.CDS.1615 or Tepidimicrobiaceae_MAG_11__testmultiplegenomes.RAST.CDS.693) and Tepidimicrobiaceae_MAG_11__testmultiplegenomes.RAST.CDS.612) or Tepidimicrobiaceae_MAG_11__testmultiplegenomes.RAST.CDS.612 or Tepidimicrobiaceae_MAG_11__testmultiplegenomes.RAST.CDS.1563 or (Tepidimicrobiaceae_MAG_11__testmultiplegenomes.RAST.CDS.1779 or Tepidimicrobiaceae_MAG_11__testmultiplegenomes.RAST.CDS.1880) or Tepidimicrobiaceae_MAG_11__testmultiplegenomes.RAST.CDS.913

67. Transport of Ammonium ion
   Ammonium [extracellular space] ⇌ Ammonium [cytosol]

68. O2 transport in via diffusion
   O2 [extracellular space] → O2 [cytosol]

69. Lead (Pb+2) ABC transporter
   ATP [cytosol] + H2O [cytosol] + Lead [cytosol] → ADP [cytosol] + H+ [cytosol] + Lead [extracellular space] + phosphate [cytosol]
   Genes: Tepidimicrobiaceae_MAG_11__testmultiplegenomes.RAST.CDS.1397

70. L-phenylalanine reversible transport via proton symport
   H+ [extracellular space] + L-phenylalanine [extracellular space] ⇌ H+ [cytosol] + L-phenylalanine [cytosol]

71. phosphate transport via ABC system, EC 3.6.3.27
   ATP [cytosol] + H2O [cytosol] + phosphate [extracellular space] → ADP [cytosol] + H+ [cytosol] + 2 phosphate [cytosol]
   Genes: Tepidimicrobiaceae_MAG_11__testmultiplegenomes.RAST.CDS.303 or Tepidimicrobiaceae_MAG_11__testmultiplegenomes.RAST.CDS.189 or Tepidimicrobiaceae_MAG_11__testmultiplegenomes.RAST.CDS.1705

72. PIt7ir
   3 Sodium [extracellular space] + phosphate [extracellular space] → 3 Sodium [cytosol] + phosphate [cytosol]
   Genes: Tepidimicrobiaceae_MAG_11__testmultiplegenomes.RAST.CDS.1311

73. Pantothenate reversible transport via proton symport
   H+ [extracellular space] + (R)-Pantothenate [extracellular space] ⇌ H+ [cytosol] + (R)-Pantothenate [cytosol]

74. L-Proline Reversible Transport via Proton Symport
   H+ [extracellular space] + L-proline [extracellular space] ⇌ H+ [cytosol] + L-proline [cytosol]

75. Putrescine-ABC transport, EC 3.6.3.31
   ATP [cytosol] + H2O [cytosol] + Putrescine [extracellular space] → ADP [cytosol] + H+ [cytosol] + phosphate [cytosol] + Putrescine [cytosol]
   Genes: Tepidimicrobiaceae_MAG_11__testmultiplegenomes.RAST.CDS.1070 or Tepidimicrobiaceae_MAG_11__testmultiplegenomes.RAST.CDS.1071 or Tepidimicrobiaceae_MAG_11__testmultiplegenomes.RAST.CDS.680 or Tepidimicrobiaceae_MAG_11__testmultiplegenomes.RAST.CDS.1069

76. Transport of Pyridoxal
   Pyridoxal [extracellular space] ⇌ Pyridoxal [cytosol]

77. riboflavin transport in via proton symport reversible
   H+ [extracellular space] + Riboflavin [extracellular space] ⇌ H+ [cytosol] + Riboflavin [cytosol]
   Genes: Tepidimicrobiaceae_MAG_11__testmultiplegenomes.RAST.CDS.73

78. sulfate transport in via proton symport
   H+ [extracellular space] + sulfate [extracellular space] ⇌ H+ [cytosol] + sulfate [cytosol]

79. spermidine transport via ABC system, EC 3.6.3.31
   ATP [cytosol] + H2O [cytosol] + Spermidine [extracellular space] → ADP [cytosol] + H+ [cytosol] + phosphate [cytosol] + Spermidine [cytosol]
   Genes: Tepidimicrobiaceae_MAG_11__testmultiplegenomes.RAST.CDS.1070 or Tepidimicrobiaceae_MAG_11__testmultiplegenomes.RAST.CDS.1071 or Tepidimicrobiaceae_MAG_11__testmultiplegenomes.RAST.CDS.680 or Tepidimicrobiaceae_MAG_11__testmultiplegenomes.RAST.CDS.1069

80. succinate transport via proton symport
   H+ [extracellular space] + Succinate [extracellular space] ⇌ H+ [cytosol] + Succinate [cytosol]

81. Thymidine Transport in via Proton Symport Reversible
   H+ [extracellular space] + Thymidine [extracellular space] ⇌ H+ [cytosol] + Thymidine [cytosol]

82. Thiamine Transport in via Proton Antiport
   H+ [cytosol] + Thiamin [extracellular space] ⇌ H+ [extracellular space] + Thiamin [cytosol]

83. L-threonine reversible transport via proton symport
   H+ [extracellular space] + L-threonine [extracellular space] ⇌ H+ [cytosol] + L-threonine [cytosol]

84. L-tryptophan reversible transport via proton symport
   H+ [extracellular space] + L-tryptophan [extracellular space] ⇌ H+ [cytosol] + L-tryptophan [cytosol]

85. Tetradecanoate transport via proton symport
   H+ [extracellular space] + tetradecanoate (n-C14:0) [extracellular space] → H+ [cytosol] + tetradecanoate (n-C14:0) [cytosol]

86. L-tyrosine reversible transport via proton symport
   H+ [extracellular space] + L-tyrosine [extracellular space] ⇌ H+ [cytosol] + L-tyrosine [cytosol]

87. uracil transport in via proton symport reversible
   H+ [extracellular space] + uracil [extracellular space] ⇌ H+ [cytosol] + uracil [cytosol]
   Genes: Tepidimicrobiaceae_MAG_11__testmultiplegenomes.RAST.CDS.922

88. L-valine reversible transport via proton symport
   H+ [extracellular space] + L-valine [extracellular space] ⇌ H+ [cytosol] + L-valine [cytosol]

89. zinc transport via ABC system, EC 3.6.3.5
   ATP [cytosol] + H2O [cytosol] + Zinc [extracellular space] → ADP [cytosol] + H+ [cytosol] + phosphate [cytosol] + Zinc [cytosol]
   Genes: Tepidimicrobiaceae_MAG_11__testmultiplegenomes.RAST.CDS.1163 or (Tepidimicrobiaceae_MAG_11__testmultiplegenomes.RAST.CDS.1162 and Tepidimicrobiaceae_MAG_11__testmultiplegenomes.RAST.CDS.1161)

90. Major Facilitator (Mfs) Tcdb:2.A.18.6.3
   L-glutamate [extracellular space] + Sodium [extracellular space] → L-glutamate [cytosol] + Sodium [cytosol]
   Genes: Tepidimicrobiaceae_MAG_11__testmultiplegenomes.RAST.CDS.1075 or Tepidimicrobiaceae_MAG_11__testmultiplegenomes.RAST.CDS.1646

91. Copper transport via ABC system, EC 3.6.3.4
   ATP [cytosol] + Cu2+ [extracellular space] + H2O [cytosol] → ADP [cytosol] + Cu2+ [cytosol] + H+ [cytosol] + phosphate [cytosol]
   Genes: Tepidimicrobiaceae_MAG_11__testmultiplegenomes.RAST.CDS.2004 or Tepidimicrobiaceae_MAG_11__testmultiplegenomes.RAST.CDS.1397

92. Copper export via ATPase, EC 3.6.3, 3.6.3.4
   ATP [cytosol] + Cu2+ [cytosol] + H2O [cytosol] → ADP [cytosol] + Cu2+ [extracellular space] + H+ [cytosol] + phosphate [cytosol]
   Genes: Tepidimicrobiaceae_MAG_11__testmultiplegenomes.RAST.CDS.2004 or Tepidimicrobiaceae_MAG_11__testmultiplegenomes.RAST.CDS.1397

Genes: Tepidimicrobiaceae_MAG_11__testmultiplegenomes.RAST.CDS.1952, Tepidimicrobiaceae_MAG_11__testmultiplegenomes.RAST.CDS.1953, Tepidimicrobiaceae_MAG_11__testmultiplegenomes.RAST.CDS.1230, Tepidimicrobiaceae_MAG_11__testmultiplegenomes.RAST.CDS.1739, Tepidimicrobiaceae_MAG_11__testmultiplegenomes.RAST.CDS.1329, Tepidimicrobiaceae_MAG_11__testmultiplegenomes.RAST.CDS.885, Tepidimicrobiaceae_MAG_11__testmultiplegenomes.RAST.CDS.1646, Tepidimicrobiaceae_MAG_11__testmultiplegenomes.RAST.CDS.1488, Tepidimicrobiaceae_MAG_11__testmultiplegenomes.RAST.CDS.1707, Tepidimicrobiaceae_MAG_11__testmultiplegenomes.RAST.CDS.1397, Tepidimicrobiaceae_MAG_11__testmultiplegenomes.RAST.CDS.69, Tepidimicrobiaceae_MAG_11__testmultiplegenomes.RAST.CDS.68, Tepidimicrobiaceae_MAG_11__testmultiplegenomes.RAST.CDS.2004, Tepidimicrobiaceae_MAG_11__testmultiplegenomes.RAST.CDS.1395, Tepidimicrobiaceae_MAG_11__testmultiplegenomes.RAST.CDS.584, Tepidimicrobiaceae_MAG_11__testmultiplegenomes.RAST.CDS.1870, Tepidimicrobiaceae_MAG_11__testmultiplegenomes.RAST.CDS.603, Tepidimicrobiaceae_MAG_11__testmultiplegenomes.RAST.CDS.289, Tepidimicrobiaceae_MAG_11__testmultiplegenomes.RAST.CDS.1557, Tepidimicrobiaceae_MAG_11__testmultiplegenomes.RAST.CDS.1332, Tepidimicrobiaceae_MAG_11__testmultiplegenomes.RAST.CDS.495, Tepidimicrobiaceae_MAG_11__testmultiplegenomes.RAST.CDS.24, Tepidimicrobiaceae_MAG_11__testmultiplegenomes.RAST.CDS.604, Tepidimicrobiaceae_MAG_11__testmultiplegenomes.RAST.CDS.2037, Tepidimicrobiaceae_MAG_11__testmultiplegenomes.RAST.CDS.560, Tepidimicrobiaceae_MAG_11__testmultiplegenomes.RAST.CDS.559, Tepidimicrobiaceae_MAG_11__testmultiplegenomes.RAST.CDS.1423, Tepidimicrobiaceae_MAG_11__testmultiplegenomes.RAST.CDS.1428, Tepidimicrobiaceae_MAG_11__testmultiplegenomes.RAST.CDS.27, Tepidimicrobiaceae_MAG_11__testmultiplegenomes.RAST.CDS.28, Tepidimicrobiaceae_MAG_11__testmultiplegenomes.RAST.CDS.234, Tepidimicrobiaceae_MAG_11__testmultiplegenomes.RAST.CDS.1358, Tepidimicrobiaceae_MAG_11__testmultiplegenomes.RAST.CDS.1360, Tepidimicrobiaceae_MAG_11__testmultiplegenomes.RAST.CDS.1361, Tepidimicrobiaceae_MAG_11__testmultiplegenomes.RAST.CDS.1359, Tepidimicrobiaceae_MAG_11__testmultiplegenomes.RAST.CDS.1879, Tepidimicrobiaceae_MAG_11__testmultiplegenomes.RAST.CDS.1615, Tepidimicrobiaceae_MAG_11__testmultiplegenomes.RAST.CDS.693, Tepidimicrobiaceae_MAG_11__testmultiplegenomes.RAST.CDS.612, Tepidimicrobiaceae_MAG_11__testmultiplegenomes.RAST.CDS.1563, Tepidimicrobiaceae_MAG_11__testmultiplegenomes.RAST.CDS.1779, Tepidimicrobiaceae_MAG_11__testmultiplegenomes.RAST.CDS.1880, Tepidimicrobiaceae_MAG_11__testmultiplegenomes.RAST.CDS.913, Tepidimicrobiaceae_MAG_11__testmultiplegenomes.RAST.CDS.303, Tepidimicrobiaceae_MAG_11__testmultiplegenomes.RAST.CDS.189, Tepidimicrobiaceae_MAG_11__testmultiplegenomes.RAST.CDS.1705, Tepidimicrobiaceae_MAG_11__testmultiplegenomes.RAST.CDS.1311, Tepidimicrobiaceae_MAG_11__testmultiplegenomes.RAST.CDS.1070, Tepidimicrobiaceae_MAG_11__testmultiplegenomes.RAST.CDS.1071, Tepidimicrobiaceae_MAG_11__testmultiplegenomes.RAST.CDS.680, Tepidimicrobiaceae_MAG_11__testmultiplegenomes.RAST.CDS.1069, Tepidimicrobiaceae_MAG_11__testmultiplegenomes.RAST.CDS.73, Tepidimicrobiaceae_MAG_11__testmultiplegenomes.RAST.CDS.922, Tepidimicrobiaceae_MAG_11__testmultiplegenomes.RAST.CDS.1163, Tepidimicrobiaceae_MAG_11__testmultiplegenomes.RAST.CDS.1162, Tepidimicrobiaceae_MAG_11__testmultiplegenomes.RAST.CDS.1161, Tepidimicrobiaceae_MAG_11__testmultiplegenomes.RAST.CDS.1075, Tepidimicrobiaceae_MAG_11__testmultiplegenomes.RAST.CDS.1935, Tepidimicrobiaceae_MAG_11__testmultiplegenomes.RAST.CDS.96

Subsystem: Transport, extracellular